Purine metabolism in an organism or community that the file does not name
Subsystem of SRR9220596.asm1 (Gibbons-Lab/2021_microbiome_course_data), a genome-scale metabolic model of an organism or community that the file does not name. It holds 12 reactions and 11 genes.
The model file names no subsystems; reactions are grouped by the subsystem or pathway that their identifiers have in BiGG, VMH, KEGG or MetaCyc, so a group may be only a fragment of its pathway.

1. DGTP:pyruvate 2-O-phosphotransferase, cytosol, EC 2.7.1.40
   DGDP + H+ + Phosphoenolpyruvate → DGTP + Pyruvate  (cytosol)
   Genes: k141_0_114 or k141_90_63

2. Allantoin transport in via proton symport
   Allantoin [extracellular space] + H+ [extracellular space] → Allantoin [cytosol] + H+ [cytosol]
   Genes: k141_227_29

3. ANTDR
   ATP + Reduced FMN → DATP + FMN C17H19N4O9P + H2O  (cytosol)
   Genes: k141_337_30

4. ATAH_1
   Allantoate + H2O ⇌ (-)-Ureidoglycolate + Urea  (cytosol)
   Genes: k141_337_77

5. Deoxyguanosine kinase, EC 2.7.1.113, 2.7.1.145, 2.7.1.74
   ATP + Deoxyguanosine → ADP + DGMP + H+  (cytosol)
   Genes: k141_6_112

6. GDPDPKE
   ATP + GTP + 6 H+ → AMP + PppGpp  (cytosol)
   Genes: k141_6_110

7. GDTPR
   H2O + PppGpp → 8 H+ + Phosphate + Guanosine 3',5'-bis(diphosphate)  (cytosol)
   Genes: k141_236_87

8. PPGPPDPE
   H2O + PppGpp → GTP + 7 H+ + Diphosphate  (cytosol)
   Genes: k141_6_110

9. Ribosylpyrimidine nucleosidase, EC 3.2.2.1, 3.2.2.8
   Guanosine + H2O → Guanine + D-Ribose  (cytosol)
   Genes: k141_130_85 or k141_90_383

10. Nucleoside diphosphate kinase  ATPIDP, EC 2.7.4.6
   ATP + IDP ⇌ ADP + ITP  (cytosol)
   Genes: k141_236_70

11. RNTR2_2
   Reduced FMN + GTP → DGTP + FMN C17H19N4O9P + H2O  (cytosol)
   Genes: k141_337_30

12. DATP:pyruvate O2-phosphotransferase Purine metabolism EC:2.7.1.40
   DADP + H+ + Phosphoenolpyruvate → DATP + Pyruvate  (cytosol)
   Genes: k141_0_114